One subsystem of AAA028P02Balanced (celawson87/reverseEcology), a genome-scale metabolic model of an organism or community that the file does not name: 8 reactions and 1 gene.

- Acetyl-CoA + Lauroyl-CoA <-> CoA + 3-Oxotetradecanoyl-CoA in the cytoplasm. Lauroyl-CoA:acetyl-CoA C-acyltransferase (EC 2.3.1.16), encoded by AAA028P02_AnnotatedGenome.CDS.1609.
- Acetyl-CoA + Hexanoyl-CoA <-> CoA + 3-Oxooctanoyl-CoA in the cytoplasm. Hexanoyl-CoA:acetyl-CoA C-acyltransferase (EC 2.3.1.16), encoded by AAA028P02_AnnotatedGenome.CDS.1609.
- Acetyl-CoA + Propionyl-CoA <-> CoA + 2-Methylacetoacetyl-CoA in the cytoplasm. Propanoyl-CoA:acetyl-CoA C-acyltransferase (EC 2.3.1.16), encoded by AAA028P02_AnnotatedGenome.CDS.1609.
- Acetyl-CoA + Myristoyl-CoA <-> CoA + 3-Oxopalmitoyl-CoA in the cytoplasm. myristoyl-CoA:acetylCoA C-myristoyltransferase (EC 2.3.1.16, 2.3.1.155), encoded by AAA028P02_AnnotatedGenome.CDS.1609.
- Acetyl-CoA + Butyryl-CoA <-> CoA + 3-Oxohexanoyl-CoA in the cytoplasm. Acetyl-CoA:acetyl-CoA C-acetyltransferase (EC 2.3.1.9, 2.3.1.16), encoded by AAA028P02_AnnotatedGenome.CDS.1609.
- Acetyl-CoA + Decanoyl-CoA <-> CoA + 3-Oxododecanoyl-CoA in the cytoplasm. Decanoyl-CoA:acetyl-CoA C-acyltransferase (EC 2.3.1.16), encoded by AAA028P02_AnnotatedGenome.CDS.1609.
- 2 Acetyl-CoA <-> CoA + Acetoacetyl-CoA in the cytoplasm. Acetyl-CoA:acetyl-CoA C-acetyltransferase (EC 2.3.1.16, 2.3.1.9), encoded by AAA028P02_AnnotatedGenome.CDS.1609.
- Acetyl-CoA + Octanoyl-CoA <-> CoA + 3-Oxodecanoyl-CoA in the cytoplasm. Octanoyl-CoA:acetyl-CoA C-acyltransferase (EC 2.3.1.16), encoded by AAA028P02_AnnotatedGenome.CDS.1609.

Subsystem: Isobutyryl-CoA to Propionyl-CoA Module|Isoleucine degradation|Branched chain amino acid degradation regulons